Pathway: Metabolic pathways - Blautia liquoris (part 4 of 4)
KEGG pathway bliq01100
Organism: Blautia liquoris (Prokaryotes > Bacteria > Clostridia > Blautia)
Derived from the reference map by orthology, which does not show that the pathway is active here.
Only part of this genome's gene assignments is listed here.

## Other genes on the map
  INP51_13530: M15 family metallopeptidase [K07260; EC 3.4.17.14]
  INP51_04550: peptidoglycan glycosyltransferase [K08384]

## Modules complete in this genome
  Lysine biosynthesis, DAP dehydrogenase pathway, aspartate => lysine (M00526)
  Lysine biosynthesis, DAP aminotransferase pathway, aspartate => lysine (M00527)
  Valine/isoleucine biosynthesis, pyruvate => valine / 2-oxobutanoate => isoleucine (M00019)
  Cysteine biosynthesis, serine => cysteine (M00021)
  Tryptophan biosynthesis, chorismate => tryptophan (M00023)
  Histidine biosynthesis, PRPP => histidine (M00026)
  Ornithine biosynthesis, glutamate => ornithine (M00028)
  Citrate cycle, first carbon oxidation, oxaloacetate => 2-oxoglutarate (M00010)
  Glycolysis, core module involving three-carbon compounds (M00002)
  Gluconeogenesis, oxaloacetate => fructose-6P (M00003)
  Glycolysis (Embden-Meyerhof pathway), glucose => pyruvate (M00001)
  Pentose phosphate pathway, non-oxidative phase, fructose-6P => ribose-5P (M00007)
  Proline biosynthesis, glutamate => proline (M00015)
  Coenzyme A biosynthesis, pantothenate => CoA (M00120)
  Cobalamin biosynthesis, cobyrinate a,c-diamide => cobalamin (M00122)
  Glycine cleavage system (M00621)
  Galactose degradation, Leloir pathway, galactose => alpha-D-glucose-1P (M00632)
  UDP-Gal biosynthesis, Gal => UDP-Gal (M00554)
  Isoleucine biosynthesis, threonine => 2-oxobutanoate => isoleucine (M00570)
  F-type ATPase, prokaryotes and chloroplasts (M00157)
  Phosphate acetyltransferase-acetate kinase pathway, acetyl-CoA => acetate (M00579)
  Leucine biosynthesis, 2-oxoisovalerate => 2-oxoisocaproate (M00432)
  Fatty acid biosynthesis, elongation (M00083)
  Pyruvate oxidation, pyruvate => acetyl-CoA (M00307)
  Phosphatidylethanolamine (PE) biosynthesis, PA => PS => PE (M00093)
  dTDP-L-Rha biosynthesis, Glc-1P => dTDP-L-Rha (M00793)
  Glycogen biosynthesis, glucose-1P => glycogen/starch (M00854)
  UDP-Galf biosynthesis, UDP-Glc => UDP-Galf (M01004)

## Related pathways
  Glycolysis / Gluconeogenesis; Citrate cycle (TCA cycle); Pentose phosphate pathway; Pentose and glucuronate interconversions; Fructose and mannose metabolism; Galactose metabolism; Ascorbate and aldarate metabolism; Fatty acid biosynthesis; Fatty acid degradation; Oxidative phosphorylation; Arginine biosynthesis; Purine metabolism; Pyrimidine metabolism; Alanine, aspartate and glutamate metabolism; Glycine, serine and threonine metabolism; Monobactam biosynthesis; Cysteine and methionine metabolism; Valine, leucine and isoleucine degradation; Valine, leucine and isoleucine biosynthesis; Lysine biosynthesis; Lysine degradation; Arginine and proline metabolism; Carbapenem biosynthesis; Histidine metabolism; Tyrosine metabolism; Phenylalanine metabolism; Tryptophan metabolism; Phenylalanine, tyrosine and tryptophan biosynthesis; Novobiocin biosynthesis; beta-Alanine metabolism; Taurine and hypotaurine metabolism; Selenocompound metabolism; Cyanoamino acid metabolism; D-Amino acid metabolism; Glutathione metabolism; Starch and sucrose metabolism; Other glycan degradation; Amino sugar and nucleotide sugar metabolism; Streptomycin biosynthesis; Polyketide sugar unit biosynthesis; Acarbose and validamycin biosynthesis; O-Antigen nucleotide sugar biosynthesis; Exopolysaccharide biosynthesis; Peptidoglycan biosynthesis; Teichoic acid biosynthesis; Glycerolipid metabolism; Inositol phosphate metabolism; Glycerophospholipid metabolism; Sphingolipid metabolism; Pyruvate metabolism; Chloroalkane and chloroalkene degradation; Naphthalene degradation; Glyoxylate and dicarboxylate metabolism; Propanoate metabolism; Butanoate metabolism; C5-Branched dibasic acid metabolism; One carbon pool by folate; Methane metabolism; Carbon fixation by Calvin cycle; Other carbon fixation pathways; Thiamine metabolism; Riboflavin metabolism; Vitamin B6 metabolism; Nicotinate and nicotinamide metabolism; Pantothenate and CoA biosynthesis; Biotin metabolism; Lipoic acid metabolism; Folate biosynthesis; Atrazine degradation; Porphyrin metabolism; Terpenoid backbone biosynthesis; Nitrogen metabolism; Sulfur metabolism; Degradation of flavonoids; Biosynthesis of various plant secondary metabolites
